One subsystem of AGORA2 Enterococcus faecalis SF21520, a genome-scale metabolic model of Enterococcus faecalis SF21520, version 2.01: 3 reactions and 5 genes.

- Acetyl-CoA + ATP + Bicarbonate => ADP + H+ + Malonyl-CoA + phosphate in the cytosol. Acetyl Coenzyme A Carboxylase (EC 6.4.1.2), encoded by WQ3_RS04110.
- acyl carrier protein + Malonyl-CoA <=> CoA + Malonyl-[acyl-carrier protein] in the cytosol. Malonyl Coenzyme A-Acp Transacylase (EC 2.3.1.85), encoded by WQ3_RS17380.
- acyl carrier protein + Acetyl-CoA <=> Acetyl-ACP + CoA in the cytosol. Acetyl Coenzyme A Acp Transacylase (EC 2.3.1.38), encoded by WQ3_RS17395 and (WQ3_RS17370 or WQ3_RS06230).

Genes: WQ3_RS04110, WQ3_RS17395, WQ3_RS17370, WQ3_RS06230, WQ3_RS17380

Subsystem: Fatty acid oxidation